coenzyme A biosynthesis III (archaea) in an organism or community that the file does not name
Subsystem of B_wexlerae (DriesClose/Validation-PaRMMoSaHN), a genome-scale metabolic model of an organism or community that the file does not name. It holds 4 reactions and 2 genes.

reaction | equation | compartment | EC | gene rule | PMID
(R)-4'-Phosphopantothenate:L-cysteine ligase | CTP + L-Cysteine + 4-phosphopantothenate => PPi + 2 H+ + CMP + (R)-4'-Phosphopantothenoyl-L-cysteine | cytosol | 6.3.2.5 | KMAKEL_00765 | -
N-[(R)-4'-Phosphopantothenoyl]-L-cysteine carboxy-lyase | H+ + (R)-4'-Phosphopantothenoyl-L-cysteine => CO2 + Phosphopantetheine | cytosol | 4.1.1.36 | KMAKEL_00765 | -
ATP:pantetheine-4'-phosphate adenylyltransferase | ATP + Phosphopantetheine <=> PPi + Dephospho-CoA | cytosol | 2.7.7.3 | KMAKEL_20705 | -
(R)-4'-Phosphopantothenate:L-cysteine ligase | ATP + L-Cysteine + 4-phosphopantothenate => PPi + 2 H+ + AMP + (R)-4'-Phosphopantothenoyl-L-cysteine | cytosol | 6.3.2.5 | KMAKEL_00765 | -